TCA cycle in Acidipropionibacterium jensenii DSM 20535
Subsystem of EMBL GEMs Acidipropionibacterium jensenii DSM 20535, a genome-scale metabolic model of Acidipropionibacterium jensenii DSM 20535. It holds 4 reactions and 3 genes.
The model file names no subsystems; reactions are grouped by the subsystem or pathway that their identifiers have in BiGG, VMH, KEGG or MetaCyc, so a group may be only a fragment of its pathway.

1. 2-oxoglutarate synthase (rev) (OOR3r), EC 1.2.7.3
   2-Oxoglutarate + CoA + H+ + Oxidized ferredoxin -> CO2 + Succinyl-CoA + Reduced ferredoxin  (cytosol)

2. Pyruvate carboxylase (PC), EC 6.4.1.1
   ATP + Bicarbonate + Pyruvate -> ADP + H+ + Oxaloacetate + Phosphate  (cytosol)
   Genes: dut [WP_036981517_1]

3. Pyruvate dehydrogenase (dihydrolipoamide dehydrogenase) reversible (PDHcr), EC 1.8.1.4
   NAD+ + Dihydrolipoamide -> H+ + NADH + Lipoamide  (cytosol)
   Genes: WP_028702458.1 or WP_028703929.1

4. Oxoglutarate dehydrogenase (lipoamide) (AKGDa), EC 1.2.4.2
   2-Oxoglutarate + H+ + Lipoamide <-> CO2 + S Succinyldihydrolipoamide  (cytosol)